# Steroid biosynthesis - Mycobacteroides abscessus subsp. bolletii 50594
KEGG pathway mabb00100
Organism: Mycobacteroides abscessus subsp. bolletii 50594 (Prokaryotes > Bacteria > Actinomycetota > Mycobacteroides)
Derived from the reference map by orthology, which does not show that the pathway is active here.
Class: Metabolism > Lipid metabolism

Reactions
* Obtusifoliol => 4alpha-Methyl-5alpha-ergosta-8,14,24(28)-trien-3beta-ol. Obtusifoliol + 3 [Reduced NADPH---hemoprotein reductase] + 3 Oxygen <=> 4alpha-Methyl-5alpha-ergosta-8,14,24(28)-trien-3beta-ol + Formate + 3 [Oxidized NADPH---hemoprotein reductase] + 4 H2O (R05731, EC 1.14.14.154). Catalysed by sterol 14alpha-demethylase: MASS_1212.
* Lanosterol => 4,4-Dimethyl-5alpha-cholesta-8,14,24-trien-3beta-ol. Lanosterol + 3 [Reduced NADPH---hemoprotein reductase] + 3 Oxygen <=> 4,4-Dimethyl-5alpha-cholesta-8,14,24-trien-3beta-ol + Formate + 3 [Oxidized NADPH---hemoprotein reductase] + 4 H2O (R05640, EC 1.14.14.154). Catalysed by sterol 14alpha-demethylase: MASS_1212.
* Lanosterol => 4,4-Dimethyl-5alpha-cholesta-8,14,24-trien-3beta-ol. Lanosterol + 6 Reduced ferredoxin + 6 H+ + 3 Oxygen <=> 4,4-Dimethyl-5alpha-cholesta-8,14,24-trien-3beta-ol + Formate + 6 Oxidized ferredoxin + 4 H2O (R12323, EC 1.14.15.36). Catalysed by sterol 14alpha-demethylase: MASS_1212.
